A KEGG organism pathway
Organism: Leptolyngbya sp. BL0902 (Prokaryotes > Bacteria > Cyanobacteriota > Leptolyngbya)
The steps and any description are KEGG's general ones. This genome's genes are matched to them by orthology.
Only part of this genome's gene assignments is listed here.

Reaction sequence 1 (genes listed for only part of it)
Step 1: D-Fructose 6-phosphate + D-Glyceraldehyde 3-phosphate <=> D-Erythrose 4-phosphate + D-Xylulose 5-phosphate (R01067, EC 2.2.1.1). Catalysed by transketolase: GFS31_22920.
Step 2: D-Erythrose 4-phosphate + D-Fructose 6-phosphate <=> Sedoheptulose 7-phosphate + D-Glyceraldehyde 3-phosphate. Sedoheptulose 7-phosphate + D-Glyceraldehyde 3-phosphate <=> D-Erythrose 4-phosphate + D-Fructose 6-phosphate (R08575, EC 2.2.1.2). Catalysed by transaldolase: GFS31_03220.
Step 3: Sedoheptulose 7-phosphate + D-Glyceraldehyde 3-phosphate <=> D-Ribose 5-phosphate + D-Xylulose 5-phosphate (R01641, EC 2.2.1.1). Catalysed by transketolase: GFS31_22920.
Step 4: D-Xylulose 5-phosphate <=> D-Ribulose 5-phosphate. Reaction R01529.
Step 5: D-Ribulose 5-phosphate <=> D-Ribose 5-phosphate. D-Ribose 5-phosphate <=> D-Ribulose 5-phosphate (R01056, EC 5.3.1.6). Catalysed by ribose 5-phosphate isomerase A: GFS31_20860.

Reaction sequence 2 (genes listed for only part of it)
Step 1: Oxaloacetate + Acetyl-CoA => Citrate. Citrate + CoA <=> Acetyl-CoA + H2O + Oxaloacetate (R00351, EC 2.3.3.5). Catalysed by 2-methylcitrate synthase: GFS31_00420.
Step 2: Citrate => Isocitrate. Reaction R01325 then R01900 or R01324.
Step 3: Isocitrate => 2-Oxoglutarate. Isocitrate + NADP+ <=> Oxalosuccinate + NADPH + H+ (R01899, EC 1.1.1.42). Catalysed by isocitrate dehydrogenase: GFS31_37440. Then: Oxalosuccinate <=> 2-Oxoglutarate + CO2 (R00268, EC 1.1.1.42). Catalysed by isocitrate dehydrogenase: GFS31_37440. Alternatively: Isocitrate + NADP+ <=> 2-Oxoglutarate + CO2 + NADPH + H+ (R00267, EC 1.1.1.42). Catalysed by isocitrate dehydrogenase: GFS31_37440.

Further reactions
- Pyruvate => (S)-2-Acetolactate. (S)-2-Acetolactate + CO2 <=> 2 Pyruvate (R00226, EC 2.2.1.6). Catalysed by acetolactate synthase I/III small subunit: GFS31_17770.
- 3-Methyl-2-oxobutanoic acid <=> L-Valine. L-Valine + 2-Oxoglutarate <=> 3-Methyl-2-oxobutanoic acid + L-Glutamate (R01214, EC 2.6.1.42). Catalysed by branched-chain amino acid aminotransferase: GFS31_05330.
- 2-Oxobutanoate => (S)-2-Aceto-2-hydroxybutanoate. Pyruvate + 2-Oxobutanoate <=> (S)-2-Aceto-2-hydroxybutanoate + CO2 (R08648, EC 2.2.1.6). Catalysed by acetolactate synthase I/III small subunit: GFS31_17770.
- (S)-3-Methyl-2-oxopentanoic acid <=> L-Isoleucine. L-Isoleucine + 2-Oxoglutarate <=> (S)-3-Methyl-2-oxopentanoic acid + L-Glutamate (R02199, EC 2.6.1.42). Catalysed by branched-chain amino acid aminotransferase: GFS31_05330.
- N-Succinyl-2-L-amino-6-oxoheptanedioate => N-Succinyl-LL-2,6-diaminoheptanedioate. N-Succinyl-LL-2,6-diaminoheptanedioate + 2-Oxoglutarate <=> N-Succinyl-2-L-amino-6-oxoheptanedioate + L-Glutamate (R04475, EC 2.6.1.17). Catalysed by acetylornithine/N-succinyldiaminopimelate aminotransferase: GFS31_03050.
- L-Homoserine => O-Phospho-L-homoserine. ATP + L-Homoserine <=> ADP + O-Phospho-L-homoserine (R01771, EC 2.7.1.39). Catalysed by homoserine kinase: GFS31_40290.
- N-Acetyl-L-glutamate => N-Acetyl-L-glutamate 5-phosphate. ATP + N-Acetyl-L-glutamate <=> ADP + N-Acetyl-L-glutamate 5-phosphate (R02649, EC 2.7.2.8). Catalysed by acetylglutamate kinase: GFS31_28730.
- N-Acetyl-L-glutamate 5-semialdehyde => N-Acetylornithine. N-Acetylornithine + 2-Oxoglutarate <=> N-Acetyl-L-glutamate 5-semialdehyde + L-Glutamate (R02283, EC 2.6.1.11). Catalysed by acetylornithine/N-succinyldiaminopimelate aminotransferase: GFS31_03050.
- Phosphoenolpyruvate => Pyruvate. ATP + Pyruvate <=> ADP + Phosphoenolpyruvate (R00200, EC 2.7.1.40). Catalysed by pyruvate kinase: GFS31_09580, GFS31_22850.
- N-(5-Phospho-D-ribosyl)anthranilate <=> 1-(2-Carboxyphenylamino)-1-deoxy-D-ribulose 5-phosphate (R03509, EC 5.3.1.24). Catalysed by phosphoribosylanthranilate isomerase: GFS31_09470.
- O-Phospho-L-homoserine => L-Threonine. O-Phospho-L-homoserine + H2O <=> L-Threonine + Orthophosphate (R01466, EC 4.2.3.1). Catalysed by threonine synthase: GFS31_05740, GFS31_35850.
- L-Glutamate => L-Glutamyl 5-phosphate. ATP + L-Glutamate <=> ADP + L-Glutamyl 5-phosphate (R00239, EC 2.7.2.11). Catalysed by glutamate 5-kinase: GFS31_35810.
- (R)-2-Methylmalate => 2-Methylmaleate. (R)-2-Methylmalate <=> 2-Methylmaleate + H2O (R03896, EC 4.2.1.35). Catalysed by 3-isopropylmalate/(R)-2-methylmalate dehydratase large subunit: GFS31_31890.
- 2-Methylmaleate => D-erythro-3-Methylmalate. 2-Methylmaleate + H2O <=> D-erythro-3-Methylmalate (R03898, EC 4.2.1.35). Catalysed by 3-isopropylmalate/(R)-2-methylmalate dehydratase large subunit: GFS31_31890.
- 3-Phospho-D-glycerate <=> 3-Phosphonooxypyruvate. 3-Phospho-D-glycerate + NAD+ <=> 3-Phosphonooxypyruvate + NADH + H+ (R01513, EC 1.1.1.95). Catalysed by D-3-phosphoglycerate dehydrogenase / 2-oxoglutarate reductase: GFS31_09790.
- Chorismate <=> Prephenate (R01715, EC 5.4.99.5). Catalysed by chorismate mutase: GFS31_16050.
- Phenylpyruvate => L-Phenylalanine. L-Phenylalanine + 2-Oxoglutarate <=> Phenylpyruvate + L-Glutamate (R00694, EC 2.6.1.1). Catalysed by aspartate aminotransferase: GFS31_32380.
- 3-(4-Hydroxyphenyl)pyruvate => L-Tyrosine. L-Tyrosine + 2-Oxoglutarate <=> 3-(4-Hydroxyphenyl)pyruvate + L-Glutamate (R00734, EC 2.6.1.1). Catalysed by aspartate aminotransferase: GFS31_32380.
- 5-Phospho-alpha-D-ribose 1-diphosphate => 1-(5-Phospho-D-ribosyl)-ATP. 1-(5-Phospho-D-ribosyl)-ATP + Diphosphate <=> ATP + 5-Phospho-alpha-D-ribose 1-diphosphate (R01071, EC 2.4.2.17). Catalysed by ATP phosphoribosyltransferase: GFS31_28050.
- 1-(5-Phospho-D-ribosyl)-ATP => Phosphoribosyl-AMP. 1-(5-Phospho-D-ribosyl)-ATP + H2O <=> Phosphoribosyl-AMP + Diphosphate (R04035, EC 3.6.1.31). Catalysed by phosphoribosyl-AMP cyclohydrolase / phosphoribosyl-ATP pyrophosphohydrolase: GFS31_36680.
- Phosphoribosyl-AMP => 5-(5-Phospho-D-ribosylaminoformimino)-1-(5-phosphoribosyl)-imidazole-4-carboxamide. Phosphoribosyl-AMP + H2O <=> 5-(5-Phospho-D-ribosylaminoformimino)-1-(5-phosphoribosyl)-imidazole-4-carboxamide (R04037, EC 3.5.4.19). Catalysed by phosphoribosyl-AMP cyclohydrolase / phosphoribosyl-ATP pyrophosphohydrolase: GFS31_36680.
- N-(5'-Phospho-D-1'-ribulosylformimino)-5-amino-1-(5''-phospho-D-ribosyl)-4-imidazolecarboxamide => D-erythro-1-(Imidazol-4-yl)glycerol 3-phosphate. N-(5'-Phospho-D-1'-ribulosylformimino)-5-amino-1-(5''-phospho-D-ribosyl)-4-imidazolecarboxamide + L-Glutamine <=> D-erythro-1-(Imidazol-4-yl)glycerol 3-phosphate + 1-(5'-Phosphoribosyl)-5-amino-4-imidazolecarboxamide + L-Glutamate (R04558, EC 4.3.2.10). Catalysed by imidazole glycerol-phosphate synthase subunit HisF: GFS31_39440.
- alpha-Isopropylmalate => (2R,3S)-3-Isopropylmalate. (2R,3S)-3-Isopropylmalate <=> alpha-Isopropylmalate (R10170, EC 4.2.1.33). Catalysed by 3-isopropylmalate/(R)-2-methylmalate dehydratase large subunit: GFS31_31890.
- L-Aspartate <=> Oxaloacetate. L-Aspartate + 2-Oxoglutarate <=> Oxaloacetate + L-Glutamate (R00355, EC 2.6.1.1). Catalysed by aspartate aminotransferase: GFS31_32380.
- Glycine <=> L-Serine. 5,10-Methylenetetrahydrofolate + Glycine + H2O <=> Tetrahydrofolate + L-Serine (R00945, EC 2.1.2.1). Catalysed by glycine hydroxymethyltransferase: GFS31_33510.
- L-Leucine <=> 4-Methyl-2-oxopentanoate. L-Leucine + 2-Oxoglutarate <=> 4-Methyl-2-oxopentanoate + L-Glutamate (R01090, EC 2.6.1.42). Catalysed by branched-chain amino acid aminotransferase: GFS31_05330.

Name of this pathway: Biosynthesis of amino acids - Leptolyngbya sp. BL0902
KEGG pathway lepb01230
Class: Pathway map

Modules complete in this genome
- Valine/isoleucine biosynthesis, pyruvate => valine / 2-oxobutanoate => isoleucine (M00019)
- Tryptophan biosynthesis, chorismate => tryptophan (M00023)
- Ornithine biosynthesis, glutamate => ornithine (M00028)
- Citrate cycle, first carbon oxidation, oxaloacetate => 2-oxoglutarate (M00010)
- Glycolysis, core module involving three-carbon compounds (M00002)
- Pentose phosphate pathway, non-oxidative phase, fructose-6P => ribose-5P (M00007)
- Proline biosynthesis, glutamate => proline (M00015)
- Isoleucine biosynthesis, threonine => 2-oxobutanoate => isoleucine (M00570)
- Leucine biosynthesis, 2-oxoisovalerate => 2-oxoisocaproate (M00432)
